A KEGG organism pathway
Organism: Erysipelothrix enhydrae (Prokaryotes > Bacteria > other Bacillota > Erysipelothrix)
Projected from a reference pathway through KEGG orthologs, so not all of it need apply to this organism.
Only part of this genome's gene assignments is listed here.

Reaction sequence 1 (genes listed for only part of it):
1. ADP => dADP. dADP + Thioredoxin disulfide + H2O <=> Thioredoxin + ADP (R02017, EC 1.17.4.1). Catalysed by ribonucleoside-diphosphate reductase alpha chain: nrdE (LLS04_05130); ribonucleoside-diphosphate reductase beta chain: nrdF (LLS04_05135).
2. dADP <=> dATP. Reaction R01137.
3. New starting compound: GDP => dGDP. dGDP + Thioredoxin disulfide + H2O <=> GDP + Thioredoxin (R02019, EC 1.17.4.1). Catalysed by ribonucleoside-diphosphate reductase alpha chain: nrdE; ribonucleoside-diphosphate reductase beta chain: nrdF.
4. dGDP <=> dGTP. Reaction R01857.
5. New starting compound: CDP => dCDP. dCDP + Thioredoxin disulfide + H2O <=> Thioredoxin + CDP (R02024, EC 1.17.4.1). Catalysed by ribonucleoside-diphosphate reductase alpha chain: nrdE; ribonucleoside-diphosphate reductase beta chain: nrdF.
6. dCDP <=> dCTP. Reaction R02326.
7. New starting compound: UDP <=> dUDP. dUDP + Thioredoxin disulfide + H2O <=> Thioredoxin + UDP (R02018, EC 1.17.4.1). Catalysed by ribonucleoside-diphosphate reductase alpha chain: nrdE; ribonucleoside-diphosphate reductase beta chain: nrdF.
8. dUDP <=> dUTP. Reaction R02331.

Reaction sequence 2 (genes listed for only part of it):
1. IMP => Xanthosine 5'-phosphate. Reaction R01130.
2. Xanthosine 5'-phosphate => GMP. ATP + Xanthosine 5'-phosphate + Ammonia <=> AMP + Diphosphate + GMP (R01230, EC 6.3.5.2). Catalysed by GMP synthase (glutamine-hydrolysing): guaA (LLS04_01275). Alternatively: ATP + Xanthosine 5'-phosphate + L-Glutamine + H2O <=> AMP + Diphosphate + GMP + L-Glutamate (R01231, EC 6.3.5.2). Catalysed by GMP synthase (glutamine-hydrolysing): guaA.
3. GMP <=> GDP. ATP + GMP <=> ADP + GDP (R00332, EC 2.7.4.8). Catalysed by guanylate kinase: gmk (LLS04_08390).
4. GDP <=> GTP. Reaction R00330.

Reaction sequence 3 (genes listed for only part of it):
1. UDP <=> dUDP. Reaction R02018 (nrdE, nrdF), as in step 7 of reaction sequence 1.
2. dUDP <=> dUTP. Reaction R02331.
3. dUTP => dUMP. Reaction R02100.
4. dUMP => dTMP. dUMP + 5,10-Methylenetetrahydrofolate <=> Dihydrofolate + dTMP (R02101, EC 2.1.1.45). Catalysed by thymidylate synthase: thyA (LLS04_08210).
5. dTMP => dTDP. ATP + dTMP <=> ADP + dTDP (R02094, EC 2.7.4.9). Catalysed by dTMP kinase: tmk (LLS04_03215).
6. dTDP <=> dTTP. Reaction R02093.

Further reactions:
Inosine <=> Hypoxanthine. Inosine + Orthophosphate <=> Hypoxanthine + alpha-D-Ribose 1-phosphate (R01863, EC 2.4.2.1). Catalysed by purine-nucleoside phosphorylase: deoD (LLS04_01480).
N6-(1,2-Dicarboxyethyl)-AMP => AMP. N6-(1,2-Dicarboxyethyl)-AMP <=> Fumarate + AMP (R01083, EC 4.3.2.2). Catalysed by adenylosuccinate lyase: purB (LLS04_07905).
UMP <=> UDP. ATP + UMP <=> ADP + UDP (R00158, EC 2.7.4.22). Catalysed by uridylate kinase: pyrH (LLS04_06340).
Guanosine <=> Guanine. Guanosine + Orthophosphate <=> Guanine + alpha-D-Ribose 1-phosphate (R02147, EC 2.4.2.1). Catalysed by purine-nucleoside phosphorylase: deoD.
Hypoxanthine => IMP. IMP + Diphosphate <=> Hypoxanthine + 5-Phospho-alpha-D-ribose 1-diphosphate (R01132, EC 2.4.2.8). Catalysed by hypoxanthine phosphoribosyltransferase: hpt (LLS04_02755).
GMP => IMP. IMP + Ammonia + NADP+ <=> GMP + NADPH + H+ (R01134, EC 1.7.1.7). Catalysed by GMP reductase: guaC (LLS04_03200).
Deoxyguanosine <=> Guanine. Deoxyguanosine + Orthophosphate <=> Guanine + 2-Deoxy-D-ribose 1-phosphate (R01969, EC 2.4.2.1). Catalysed by purine-nucleoside phosphorylase: deoD.
Guanine => GMP. GMP + Diphosphate <=> Guanine + 5-Phospho-alpha-D-ribose 1-diphosphate (R01229, EC 2.4.2.8). Catalysed by hypoxanthine phosphoribosyltransferase: hpt.
dGMP <=> dGDP. ATP + dGMP <=> ADP + dGDP (R02090, EC 2.7.4.8). Catalysed by guanylate kinase: gmk.
Uracil => UMP. UMP + Diphosphate <=> Uracil + 5-Phospho-alpha-D-ribose 1-diphosphate (R00966, EC 2.4.2.9). Catalysed by uracil phosphoribosyltransferase: upp (LLS04_02790); pyrimidine operon attenuation protein / uracil phosphoribosyltransferase: pyrR (LLS04_03455), pyrR (LLS04_06280).
Uridine => UMP. ATP + Uridine <=> ADP + UMP (R00964, EC 2.7.1.48). Catalysed by uridine kinase: udk (LLS04_05750).
Uridine => UMP. GTP + Uridine <=> GDP + UMP (R00968, EC 2.7.1.48). Catalysed by uridine kinase: udk.
Uridine <=> Uracil. Uridine + Orthophosphate <=> Uracil + alpha-D-Ribose 1-phosphate (R01876, EC 2.4.2.2). Catalysed by pyrimidine-nucleoside phosphorylase: LLS04_08200.
Cytidine => CMP. ATP + Cytidine <=> ADP + CMP (R00513, EC 2.7.1.48). Catalysed by uridine kinase: udk.
CMP <=> CDP. ATP + CMP <=> ADP + CDP (R00512, EC 2.7.4.25). Catalysed by CMP/dCMP kinase: cmk (LLS04_07995).
Cytidine => CMP. GTP + Cytidine <=> GDP + CMP (R00517, EC 2.7.1.48). Catalysed by uridine kinase: udk.
Cytidine => Uridine. Cytidine + H2O <=> Uridine + Ammonia (R01878, EC 3.5.4.5). Catalysed by cytidine deaminase: cdd (LLS04_08090).
Cytidine <=> Cytosine. Cytidine + Orthophosphate <=> Cytosine + alpha-D-Ribose 1-phosphate (R02296, EC 2.4.2.2). Catalysed by pyrimidine-nucleoside phosphorylase: LLS04_08200.
dUMP => dUDP. ATP + dUMP <=> ADP + dUDP (R02098, EC 2.7.4.9). Catalysed by dTMP kinase: tmk.
dCMP <=> dCDP. ATP + dCMP <=> ADP + dCDP (R01665, EC 2.7.4.25). Catalysed by CMP/dCMP kinase: cmk.
Deoxycytidine => Deoxyuridine. Deoxycytidine + H2O <=> Deoxyuridine + Ammonia (R02485, EC 3.5.4.5). Catalysed by cytidine deaminase: cdd.
Thymidine <=> Thymine. Thymidine + Orthophosphate <=> Thymine + 2-Deoxy-D-ribose 1-phosphate (R01570, EC 2.4.2.2). Catalysed by pyrimidine-nucleoside phosphorylase: LLS04_08200.
Adenosine <=> Adenine. Adenosine + Orthophosphate <=> Adenine + alpha-D-Ribose 1-phosphate (R01561, EC 2.4.2.1). Catalysed by purine-nucleoside phosphorylase: deoD.
Xanthine => Xanthosine 5'-phosphate. Xanthosine 5'-phosphate + Diphosphate <=> Xanthine + 5-Phospho-alpha-D-ribose 1-diphosphate (R02142, EC 2.4.2.8). Catalysed by hypoxanthine phosphoribosyltransferase: hpt.
Xanthosine <=> Xanthine. Xanthosine + Orthophosphate <=> Xanthine + alpha-D-Ribose 1-phosphate (R02297, EC 2.4.2.1). Catalysed by purine-nucleoside phosphorylase: deoD.
XTP => Xanthosine 5'-phosphate. XTP + H2O <=> Xanthosine 5'-phosphate + Diphosphate (R02720, EC 3.6.1.66). Catalysed by XTP/dITP diphosphohydrolase: rdgB (LLS04_06090).
dITP => 2'-Deoxyinosine 5'-phosphate. dITP + H2O <=> 2'-Deoxyinosine 5'-phosphate + Diphosphate (R03531, EC 3.6.1.66). Catalysed by XTP/dITP diphosphohydrolase: rdgB.
Deoxyinosine <=> Hypoxanthine. Deoxyinosine + Orthophosphate <=> Hypoxanthine + 2-Deoxy-D-ribose 1-phosphate (R02748, EC 2.4.2.1). Catalysed by purine-nucleoside phosphorylase: deoD.
Deoxyadenosine <=> Adenine. Deoxyadenosine + Orthophosphate <=> Adenine + 2-Deoxy-D-ribose 1-phosphate (R02557, EC 2.4.2.1). Catalysed by purine-nucleoside phosphorylase: deoD.

This pathway is Nucleotide metabolism - Erysipelothrix enhydrae.
KEGG pathway eeh01232
Class: Pathway map
